Cardiolipin Biosynthesis CL(i-12:0/i-12:0/15:0/17:0) (SMP0375864)

Organism: Homo sapiens
Category: Metabolite Pathway / Metabolic

Description:
Cardiolipin (CL) is an important component of the inner mitochondrial membrane where it constitutes about 20% of the total lipid composition. It is essential for the optimal function of numerous enzymes that are involved in mitochondrial energy metabolism (Wikipedia). Cardiolipin biosynthesis occurs mainly in the mitochondria, but there also exists an alternative synthesis route for CDP-diacylglycerol that takes place in the endoplasmic reticulum. This second route may supplement this pathway. All membrane-localized enzymes are coloured dark green in the image. First, dihydroxyacetone phosphate (or glycerone phosphate) from glycolysis is used by the cytosolic enzyme glycerol-3-phosphate dehydrogenase [NAD(+)] to synthesize sn-glycerol 3-phosphate. Second, the mitochondrial outer membrane enzyme glycerol-3-phosphate acyltransferase esterifies an acyl-group to the sn-1 position of sn-glycerol 3-phosphate to form 1-acyl-sn-glycerol 3-phosphate (lysophosphatidic acid or LPA). Third, the enzyme 1-acyl-sn-glycerol-3-phosphate acyltransferase converts LPA into phosphatidic acid (PA or 1,2-diacyl-sn-glycerol 3-phosphate) by esterifying an acyl-group to the sn-2 position of the glycerol backbone. PA is then transferred to the inner mitochondrial membrane to continue cardiolipin synthesis. Fourth, magnesium-dependent phosphatidate cytidylyltransferase catalyzes the conversion of PA into CDP-diacylglycerol. Fifth, CDP-diacylglycerol--glycerol-3-phosphate 3-phosphatidyltransferase synthesizes phosphatidylglycerophosphate (PGP). Sixth, phosphatidylglycerophosphatase and protein-tyrosine phosphatase dephosphorylates PGP to form phosphatidylglycerol (PG). Last, cardiolipin synthase catalyzes the synthesis of cardiolipin by transferring a phosphatidyl group from a second CDP-diacylglycerol to PG. It requires a divalent metal cation cofactor.

Proteins:
Glycerol-3-phosphate dehydrogenase [NAD(+)], cytoplasmic (GPD1, P21695); 1-Acyl-sn-glycerol-3-phosphate acyltransferase epsilon (AGPAT5, Q9NUQ2); Phosphatidate cytidylyltransferase 2 (CDS2, O95674); CDP-diacylglycerol--glycerol-3-phosphate 3-phosphatidyltransferase, mitochondrial (PGS1, Q32NB8); Phosphatidylglycerophosphatase and protein-tyrosine phosphatase 1 (PTPMT1, Q8WUK0); Cardiolipin synthase (CRLS1, Q9UJA2); Glycerol-3-phosphate acyltransferase

Genes in the diagram:
GPAM

Metabolites:
CDP-DG(i-12:0/i-12:0); Coenzyme A; Cytidine monophosphate; Cytidine triphosphate; Dihydroxyacetone phosphate; Glycerol 3-phosphate; Hydrogen Ion; Isododecanoyl-CoA; LysoPA(i-12:0/0:0); NAD; NADH; PA(i-12:0/i-12:0); PG(16:0/16:0); PGP(i-12:0/i-12:0); Phosphate; Pyrophosphate; Water

Reactions among these elements:
1. Dihydroxyacetone phosphate + NADH => Glycerol 3-phosphate + NAD; enzyme: Glycerol-3-phosphate dehydrogenase [NAD(+)], cytoplasmic (GPD1)
2. Isododecanoyl-CoA + Glycerol 3-phosphate => Coenzyme A + LysoPA(i-12:0/0:0); enzyme: Glycerol-3-phosphate acyltransferase (GPAM)
3. LysoPA(i-12:0/0:0) + Isododecanoyl-CoA => PA(i-12:0/i-12:0) + Coenzyme A; enzyme: 1-Acyl-sn-glycerol-3-phosphate acyltransferase epsilon (AGPAT5)
4. Cytidine triphosphate + PA(i-12:0/i-12:0) => Pyrophosphate + CDP-DG(i-12:0/i-12:0); enzyme: Phosphatidate cytidylyltransferase 2 (CDS2)
5. CDP-DG(i-12:0/i-12:0) + Glycerol 3-phosphate => PGP(i-12:0/i-12:0) + Cytidine monophosphate; enzyme: CDP-diacylglycerol--glycerol-3-phosphate 3-phosphatidyltransferase, mitochondrial (PGS1)

References:
PMID 16678169, PMID 21173190, PMID 22409430, PMID 18238778, PMID 16460752, PMID 24549054, PMID 7772607, PMID 14702039, PMID 17974005